tRNA processing in an organism or community that the file does not name
Subsystem of bin_005 (David-Lee86/min-com-choc), a genome-scale metabolic model of an organism or community that the file does not name. It holds 10 reactions and 1 gene.

- a tRNA precursor with a 5' extension + H2O → an uncharged tRNA + a tRNA fragment in the cytosol. RXN0-6480, encoded by bin_005_contig34_101896_102246_-.
- a tRNA precursor with a 5' extension and a short 3' extension + H2O → a tRNA precursor with a short 3' extension + a tRNA fragment in the cytosol. RNase P, encoded by bin_005_contig34_101896_102246_-.
- a tRNA precursor with a short 3' extension + phosphate → an uncharged tRNA + a ribonucleoside diphosphate in the cytosol. RXN0-6482, no gene assigned.
- a tRNA precursor with a short 3' extension → an uncharged tRNA + a nucleoside 5'-monophosphate in the cytosol. RXN0-6484, no gene assigned.
- a polycistronic tRNA precursor + H2O → a tRNA precursor with a 5' extension and a long 3' trailer + a polycistronic tRNA precursor in the cytosol. RXN0-6478, no gene assigned.
- a polycistronic tRNA precursor + H2O → a tRNA precursor with a 5' extension and a short 3' extension + a polycistronic tRNA precursor in the cytosol. RXN0-6485, no gene assigned.
- a tRNA precursor with a 5' extension and a short 3' extension → a tRNA precursor with a 5' extension + a ribonucleoside 5'-monophosphate in the cytosol. RXN0-6483, no gene assigned.
- a tRNA precursor with a 5' extension and a short 3' extension + phosphate → a tRNA precursor with a 5' extension + a ribonucleoside diphosphate in the cytosol. RXN0-6481, no gene assigned.
- a tRNA precursor with a 5' extension and a long 3' trailer + H2O → a tRNA precursor with a 5' extension and a short 3' extension + a nucleoside 5'-monophosphate in the cytosol. RXN0-6479, no gene assigned.
- a tRNA precursor with a 5' extension and a long 3' trailer + H2O → a tRNA precursor with a 5' extension + a ribonucleoside 5'-monophosphate in the cytosol. 5'-exoribonuclease (misleading), no gene assigned.